One subsystem of Diaphorobacter-nitroreducens (paromita98/RECONSTRUCTION-OF-GENOME-SCALE-METABOLIC-MODEL), a genome-scale metabolic model of Diaphorobacter nitroreducens: 9 reactions and 5 genes.

- ATP + CoA + 4-Hydroxybenzoate → PPi + AMP + 4-Hydroxybenzoyl-CoA in the cytosol. 4-Hydroxybenzoate:CoA ligase (AMP-forming) (EC 6.2.1.27), no gene assigned.
- ATP + CoA + 4-Coumarate → PPi + H+ + AMP + 4-Coumaroyl-CoA in the cytosol. 4-Coumarate:CoA ligase (AMP-forming) (EC 6.2.1.12), no gene assigned.
- ATP + CoA + Caffeate → PPi + H+ + AMP + Caffeoyl-CoA in the cytosol. Caffeate:CoA ligase (AMP-forming) (EC 6.2.1.12), no gene assigned.
- ATP + CoA + Ferulate → PPi + H+ + AMP + Feruloyl-CoA in the cytosol. Ferulate:CoA ligase (AMP-forming) (EC 6.2.1.34), encoded by NZ_CP016278_1_2143657_2142227 or NZ_CP016278_1_2519788_2518409 or NZ_CP016278_1_3089015_3087606.
- ATP + CoA + Sinapate → PPi + H+ + AMP + Sinapoyl-CoA in the cytosol. Sinapate:CoA ligase (AMP-forming) (EC 6.2.1.12), no gene assigned.
- ATP + CoA + (E)-Cinnamate → PPi + H+ + AMP + Cinnamoyl-CoA in the cytosol. trans-Cinnamate:CoA ligase (AMP-forming) (EC 6.2.1.12), no gene assigned.
- H2O + NAD + Vanillin → 2 H+ + NADH + Vanillate in the cytosol. vanillin:NAD oxidoreductase (EC 1.2.1.67), encoded by NZ_CP016278_1_1146172_1147626 or NZ_CP016278_1_470053_468872.
- ATP + CoA + 5-Hydroxyferulate → PPi + AMP + 5-Hydroxyferuloyl-CoA in the cytosol. 4-coumarate:CoA ligase (AMP-forming) (EC 6.2.1.12), no gene assigned.
- H2O + NAD + Protocatechualdehyde ⇌ H+ + NADH + Protocatechuate in the cytosol. Vanillin: NAD oxidoreductase (34dhbald) (EC 1.2.1.67), encoded by NZ_CP016278_1_1146172_1147626 or NZ_CP016278_1_470053_468872.

Subsystem: 4-coumarate degradation (anaerobic)